Path2Models BMID000000141106: Selenocompound metabolism
Organism: Shewanella woodyi (strain ATCC 51908 / MS32)
14 reactions and 17 genes.
The model assigns no subsystems; reactions are grouped by the KEGG pathway of their KEGG reaction, so a group may be only a fragment of its pathway. Arrows are two-way because the pipeline did not curate directions.

1. Hydrogen selenide:NADP+ oxidoreductase, EC 1.8.1.2, 1.8.1.9
   2 H(+) + 3 H2O + 3 NADP(+) + hydrogen selenide ⇌ 5 H(+) + selenous acid + 3 NADPH  (intracellular)
   Genes: Swoo_2486

2. R09367
   H(+) + selenous acid + 4 glutathione ⇌ glutathione disulfide(2-) + 3 H2O + selenodiglutathione(2-)  (intracellular)

3. ATP:selenide, water phosphotransferase, EC 2.7.9.3
   H2O + ATP + hydrogen selenide ⇌ H(+) + selenophosphate + AMP + phosphate  (intracellular)
   Genes: Swoo_4713 or MetaCyc_GI2C_4874_MONOMER

4. selenophosphate:L-seryl-tRNASec selenium transferase, EC 2.9.1.1
   H(+) + phosphate + L-selenocysteinyl-tRNA(Sec) ⇌ selenophosphate + L-seryl-tRNA(Sec)  (intracellular)

5. L-selenocysteine selenide-lyase (L-alanine-forming), EC 4.4.1.16
   H(+) + L-alanine zwitterion + an oxidized electron acceptor + hydrogen selenide ⇌ AH2 + L-selenocysteine zwitterion  (intracellular)
   Genes: Swoo_0859 or MetaCyc_GI2C_876_MONOMER

6. O-phosphorylhomoserine:selenocysteine Se-(3-amino-3-carboxypropyl)transferase, EC 2.5.1.-, 2.5.1.48
   H(+) + O-phosphonato-L-homoserine(2-) + L-selenocysteine zwitterion ⇌ H(+) + L-selenocystathionine + phosphate  (intracellular)
   Genes: Swoo_0622

7. O4-succinyl-L-homoserine:L-selenocysteine Se-(3-amino-3-carboxypropyl)transferase, EC 2.5.1.48
   H(+) + L-selenocystathionine + succinate(2-) ⇌ L-selenocysteine zwitterion + O-succinyl-L-homoserinate(1-)  (intracellular)
   Genes: Swoo_0622

8. Selenocystathionine L-homocysteine-lyase (deaminating), EC 4.4.1.8
   2 H(+) + NH4(+) + pyruvate + selenohomocysteine ⇌ 2 H(+) + L-selenocystathionine + H2O  (intracellular)
   Genes: Swoo_2120 or MetaCyc_GI2C_2166_MONOMER

9. ATP:selenate adenylyltransferase, EC 2.7.7.4
   2 H(+) + selenic acid + ATP ⇌ 2 H(+) + diphosphate(3-) + adenosine 5'-phosphoselenate  (intracellular)
   Genes: Swoo_1686 or Swoo_1687 or MetaCyc_GI2C_1710_MONOMER or MetaCyc_GI2C_1711_MONOMER

10. Selenomethionine:tRNAMet ligase (AMP-forming), EC 6.1.1.10
   diphosphate(3-) + AMP + Sem-tRNA(Met) ⇌ L-selenomethionine + ATP + tRNA(Met)  (intracellular)
   Genes: Swoo_1977

11. Selenomethionine methanethiol-lyase (deaminating), EC 4.4.1.1, 4.4.1.11
   NH4(+) + 2-oxobutanoate + methylselenol ⇌ L-selenomethionine + H2O  (intracellular)
   Genes: Swoo_3095

12. 5-methyltetrahydropteroyltri-L-glutamate:L-selenohomocysteine Se-methyltransferase, EC 2.1.1.13, 2.1.1.14
   5 H(+) + L-selenomethionine + tetrahydropteroyltri-L-glutamate(4-) ⇌ 5 H(+) + selenohomocysteine + 5-methyltetrahydropteroyltri-L-glutamate(4-)  (intracellular)
   Genes: Swoo_4088 or Swoo_4458 or MetaCyc_GI2C_4598_MONOMER

13. Se-methyl-L-selenocysteine methaneselenol-lyase (deaminating; pyruvate-forming), EC 4.4.1.16
   H2O + Se-methyl-L-selenocysteine zwitterion ⇌ NH4(+) + pyruvate + methylselenol  (intracellular)
   Genes: Swoo_0859

14. methaneselenol:NADP+ oxidoreductase, EC 1.8.1.9
   2 H2O + 2 NADP(+) + methylselenol ⇌ 2 H(+) + Methylselenic acid + 2 NADPH  (intracellular)
   Genes: Swoo_2486

Genes: Swoo_2486, Swoo_4713, MetaCyc_GI2C_4874_MONOMER, Swoo_3095, Swoo_1977, Swoo_0622, Swoo_0859, MetaCyc_GI2C_876_MONOMER, Swoo_1686, Swoo_1687, MetaCyc_GI2C_1710_MONOMER, MetaCyc_GI2C_1711_MONOMER, Swoo_2120, MetaCyc_GI2C_2166_MONOMER, Swoo_4088, Swoo_4458, MetaCyc_GI2C_4598_MONOMER